A KEGG organism pathway
Organism: Blochmannia endosymbiont of Polyrhachis (Hedomyrma) turneri 675 (Prokaryotes > Bacteria > Enterobacteria > Blochmanniella)
The steps and any description are KEGG's general ones. This genome's genes are matched to them by orthology.

[Genes]
  rne (BTURN675_399): Ribonuclease E [K08300; EC 3.1.26.12]
  eno (BTURN675_152): Enolase [K01689; EC 4.2.1.11]
  pnp (BTURN675_104): Polyribonucleotide nucleotidyltransferase [K00962; EC 2.7.7.8]
  deaD (BTURN675_105): Cold-shock DEAD box protein A [K05592; EC 5.6.2.7]
  rho (BTURN675_585): transcription termination factor Rho [K03628]
  pfkA (BTURN675_602): 6-phosphofructokinase isozyme 1 [K00850; EC 2.7.1.11]
  dnaK (BTURN675_109): chaperone protein DnaK [K04043]
  groL (BTURN675_067): 60 kDa chaperonin [K04077; EC 5.6.1.7]

Name of this pathway: RNA degradation - Blochmannia endosymbiont of Polyrhachis (Hedomyrma) turneri 675
KEGG pathway bed03018
Class: Genetic Information Processing > Folding, sorting and degradation
